Glycerophospholipid metabolism in Homo sapiens
Subsystem of blankName (saracardoso/Metabolic_Models), a genome-scale metabolic model of Homo sapiens. It holds 94 reactions and 109 genes.

1. MAR00448, EC 2.7.1.30
   ATP + glycerol => ADP + H+ + sn-glycerol-3-phosphate  (mitochondria)
   Genes: GK5 or GK2 or GK or GK3
   Evidence: PMID 6316940
   KEGG R00847; MetaNetX MNXR100348 Closed in the default model.

2. MAR00579, EC 2.3.1.15
   sn-glycerol-3-phosphate + acyl-CoA pool => CoA + 1-acylglycerol-3P pool  (mitochondria)
   Genes: GPAM or GPAT3 or GPAT4 or GPAT2
   Evidence: PMID 12573444, 17170135, 17389595
   KEGG R00851

3. MAR00580, EC 2.3.1.51
   1-acylglycerol-3P pool + acyl-CoA pool => CoA + phosphatidate-CL pool  (mitochondria)
   Genes: ABHD5 or AGPAT4 or MBOAT2 or AGPAT5 or AGPAT3 or AGPAT2 or MBOAT1 or LCLAT1 or AGPAT1
   Evidence: PMID 16620771
   KEGG R02241

4. MAR00581, EC 2.7.7.41
   CTP + H+ + phosphatidate-CL pool => CDP-diacylglycerol-CL pool + PPi  (mitochondria)
   Genes: CDS2 or CDS1
   Evidence: PMID 1330695, 9115637

5. MAR00582, EC 2.7.8.5
   CDP-diacylglycerol-CL pool + sn-glycerol-3-phosphate => CMP + H+ + PGP-CL pool  (mitochondria)
   Genes: PGS1
   Evidence: PMID 10799718, 12531542, 566612

6. MAR00584, EC 3.1.3.27
   H2O + PGP-CL pool => PG-CL pool + Pi  (mitochondria)
   Evidence: PMID 10799718, 12531542, 566612

7. MAR00586, EC 2.7.8.-
   CDP-diacylglycerol-CL pool + PG-CL pool => CL pool + CMP + H+  (mitochondria)
   Genes: CRLS1
   Evidence: PMID 10799718, 12531542, 1550861, 566612, 7833797
   KEGG R02030; MetaNetX MNXR96794

8. MAR00481, EC 1.1.1.8
   DHAP + H+ + NADH => NAD+ + sn-glycerol-3-phosphate  (peroxisome)
   Genes: GPD1L or GPD1
   Evidence: PMID 17045662, 7772607
   KEGG R00842; MetaNetX MNXR99876

9. MAR00589, EC 2.3.1.51
   1-acylglycerol-3P pool + acyl-CoA pool => CoA + phosphatidate-LD-PC pool  (cytosol)
   Genes: ABHD5 or AGPAT4 or MBOAT2 or AGPAT5 or AGPAT3 or AGPAT2 or MBOAT1 or LCLAT1 or AGPAT1
   Evidence: PMID 16620771
   KEGG R02241 Closed in the default model.

10. MAR00597, EC 3.1.3.4
   H2O + phosphatidate-LD-PC pool => 1,2-diacylglycerol-LD-PC pool + Pi  (cytosol)
   Genes: PLPP1 or LPIN2 or PLPPR2 or PLPPR4 or PLPPR3 or LPIN3 or LPIN1 or PLPP2 or PLPP5 or PLPP3 or PLPP4
   Evidence: PMID 8403799, 9370313
   KEGG R02239 Closed in the default model.

11. MAR00625, EC 2.7.8.2
   1,2-diacylglycerol-LD-PC pool + CDP-choline => CMP + H+ + PC-LD pool  (cytosol)
   Genes: CHPT1 or CEPT1
   Evidence: PMID 3029085, 6295501
   MetaNetX MNXR96592

12. MAR00623, EC 2.7.8.29
   PC-LD pool + serine => choline + PS-LD pool  (cytosol)
   Genes: PTDSS1
   Evidence: PMID 10718344, 10600531
   KEGG R07377

13. MAR00636, EC 2.7.1.32
   ATP + choline => ADP + H+ + phosphocholine  (cytosol)
   Genes: CHKB or CHKA
   Evidence: PMID 11964179, 1618328, 199433, 9370318
   Rhea 12838, 12837; KEGG R01021; MetaNetX MNXR96702 Closed in the default model.

14. MAR00638, EC 2.7.7.15
   CTP + H+ + phosphocholine => CDP-choline + PPi  (cytosol)
   Genes: PCYT1B or PCYT1A
   Evidence: PMID 10480912, 2557076, 8385107, 9593753
   Rhea 18998, 18997; KEGG R01890; MetaNetX MNXR96686

15. MAR00468, EC 2.7.8.2
   1,2-diacylglycerol-bile-PC pool + CDP-choline => bile-PC pool + CMP + H+  (cytosol)
   Genes: CHPT1 or CEPT1
   Evidence: PMID 3029085, 6295501
   MetaNetX MNXR96592 Closed in the default model.

16. MAR08424, EC 3.1.3.75
   H2O + phosphocholine => choline + Pi  (cytosol)
   Genes: PHOSPHO1
   Rhea 10493, 10492; KEGG R06871; MetaNetX MNXR96686 Closed in the default model.

17. MAR00640, EC 2.3.1.6
   acetyl-CoA + choline => acetylcholine + CoA  (cytosol)
   Genes: CHAT
   Rhea 18822, 18821; KEGG R01023; MetaNetX MNXR96666 Closed in the default model.

18. MAR00641, EC 3.1.1.7, 3.1.1.8
   acetylcholine + H2O => acetate + choline + H+  (cytosol)
   Genes: ACHE or BCHE
   Rhea 17562, 17561; KEGG R01026 Closed in the default model.

19. MAR00627, EC 4.1.1.65
   H+ + PS-LD pool => CO2 + PE-LD pool  (cytosol)
   Genes: PISD
   KEGG R02055

20. MAR00622, EC 2.7.8.29
   PE-LD pool + serine => ethanolamine + PS-LD pool  (cytosol)
   Genes: PTDSS2
   Evidence: PMID 15052332
   KEGG R07376; MetaNetX MNXR103291

21. MAR00647, EC 4.3.1.7
   ethanolamine => acetaldehyde + H+ + NH3  (cytosol)
   KEGG R00749; MetaNetX MNXR97968 Closed in the default model.

22. MAR00648, EC 2.7.1.82
   ATP + ethanolamine => ADP + ethanolamine-phosphate + H+  (cytosol)
   Genes: CHKB or CHKA or ETNK1 or ETNK2
   Evidence: PMID 216713, 9370318
   KEGG R01468; MetaNetX MNXR97969

23. MAR00649, EC 3.1.3.75
   ethanolamine-phosphate + H2O => ethanolamine + Pi  (cytosol)
   Genes: PHOSPHO1
   Evidence: PMID 14983068
   KEGG R06870; MetaNetX MNXR97976 Closed in the default model.

24. MAR00651, EC 2.7.7.14
   CTP + ethanolamine-phosphate + H+ => CDP-ethanolamine + PPi  (cytosol)
   Genes: PCYT2
   Evidence: PMID 8385107
   Rhea 24593, 24592; KEGG R02038; MetaNetX MNXR102498

25. MAR00614, EC 2.7.8.1
   1,2-diacylglycerol-LD-PE pool + CDP-ethanolamine => CMP + H+ + PE-LD pool  (cytosol)
   Genes: CEPT1 or SELENOI
   Evidence: PMID 17132865
   KEGG R02057; MetaNetX MNXR96611

26. MAR00642, EC 3.1.4.4
   H2O + PE-LD pool => ethanolamine + H+ + phosphatidate-LD-PE pool  (cytosol)
   Genes: PLD1 or PLD3 or PLD2 or PLD4
   Evidence: PMID 1869526
   KEGG R02051 Closed in the default model.

27. MAR00598, EC 3.1.3.4
   H2O + phosphatidate-LD-PE pool => 1,2-diacylglycerol-LD-PE pool + Pi  (cytosol)
   Genes: PLPP1 or LPIN2 or PLPPR2 or PLPPR4 or PLPPR3 or LPIN3 or LPIN1 or PLPP2 or PLPP5 or PLPP3 or PLPP4
   Evidence: PMID 8403799, 9370313
   KEGG R02239

28. MAR00643, EC 3.1.1.4
   H2O + PE-LD pool => 1-acyl-PE pool + H+ + fatty acid pool  (cytosol)
   Genes: PLA2G10 or PLA2G3 or PLA2G4C or PLA2G4A or PLA2G2D or PLA2G12A or PLA2G5 or PLA2G12B or PLA2G2F or PLA2G4D or PLB1 or PLA2G4F or JMJD7-PLA2G4B or PLA2G1B or PLAAT3 or PLA2G6 or PLA2G2C or PLA2G4E or PLA2G2A or PLA2G2E or PLA2G4B
   KEGG R02053

29. MAR00644, EC 2.3.1.23
   1-acyl-PE pool + acyl-CoA pool => CoA + PE-LD pool  (cytosol)
   Genes: LPCAT2 or LPCAT3 or LPCAT1 or LPCAT4
   KEGG R04480; MetaNetX MNXR108914 Closed in the default model.

30. MAR00653, EC 2.1.1.17
   PE-LD pool + SAM => H+ + PE-NME-LD pool + SAH  (cytosol)
   Genes: PEMT
   KEGG R02056; MetaNetX MNXR107293 Closed in the default model.

31. MAR00654, EC 2.1.1.17
   PE-NME-LD pool + SAM => H+ + PPE-NME2-LD pool + SAH  (cytosol)
   Genes: PEMT
   Evidence: PMID 12431977
   KEGG R03424; MetaNetX MNXR103445 Closed in the default model.

32. MAR00657, EC 2.1.1.17
   PPE-NME2-LD pool + SAM => H+ + PC-LD pool + SAH  (cytosol)
   Genes: PEMT
   Evidence: PMID 12431977
   KEGG R01320; MetaNetX MNXR103938 Closed in the default model.

33. MAR00629, EC 3.1.4.4
   H2O + PC-LD pool => choline + H+ + phosphatidate-LD-PC pool  (cytosol)
   Genes: PLD1 or PLD3 or PLD2 or PLD4 or PLD6
   Evidence: PMID 10425394, 10818442, 1869526
   KEGG R01310 Closed in the default model.

34. MAR00630, EC 3.1.1.4
   H2O + PC-LD pool => 2-lysolecithin pool + H+ + fatty acid pool  (cytosol)
   Genes: PLA2G10 or PLA2G3 or PLA2G4C or PLA2G4A or PLA2G2D or PLA2G12A or PLA2G5 or PLA2G12B or PLA2G2F or PLA2G4D or PLB1 or PLA2G4F or JMJD7-PLA2G4B or PLA2G1B or PLAAT3 or PLA2G6 or PLA2G2C or PLA2G4E or PLA2G2A or PLA2G2E or PLA2G4B
   Evidence: PMID 11275266, 14744027, 7356635
   KEGG R01315 Closed in the default model.

35. MAR00632, EC 2.3.1.23
   2-lysolecithin pool + acyl-CoA pool => CoA + PC-LD pool  (cytosol)
   Genes: LPCAT2 or LPCAT3 or LPCAT1 or LPCAT4
   KEGG R01318; MetaNetX MNXR106921

36. MAR00634, EC 2.3.1.43
   cholesterol + PC-LD pool => 2-lysolecithin pool + cholesterol-ester pool  (cytosol)
   Genes: LCAT
   Evidence: PMID 4335615, 4340992, 9829992
   KEGG R02114; MetaNetX MNXR107314, MNXR124321 Closed in the default model.

37. MAR00633, EC 3.1.1.5
   2-lysolecithin pool + H2O => H+ + sn-glycerol-3-PC + fatty acid pool  (cytosol)
   Genes: LYPLA2 or PNPLA6 or PLA2G15 or LGALS13 or CLC or PLA2G4A or LYPLA1 or PNPLA7 or PNPLA8 or PLB1 or ASPG or CLCF1
   KEGG R02746 Closed in the default model.

38. MAR00635, EC 3.1.4.2
   H2O + sn-glycerol-3-PC => choline + H+ + sn-glycerol-3-phosphate  (cytosol)
   Genes: GPCPD1
   KEGG R01030

39. MAR00483, EC 1.1.5.3
   sn-glycerol-3-phosphate [cytosol] + ubiquinone [mitochondria] => DHAP [cytosol] + ubiquinol [mitochondria]
   Genes: GPD2
   Evidence: PMID 11955283, 2115809, 2923620, 3338458, 340460, 8401296, 8549872, 8579375, 9171333, 9244403, 9559543
   KEGG R00849; MetaNetX MNXR106713

40. MAR00478, EC 1.1.1.94
   DHAP + H+ + NADPH => NADP+ + sn-glycerol-3-phosphate  (cytosol)
   Genes: GPD1
   Evidence: PMID 16460752
   Rhea 11094, 11092; KEGG R00844; MetaNetX MNXR99876 Closed in the default model.

41. MAR00482, EC 1.1.5.3
   FAD + sn-glycerol-3-phosphate => DHAP + FADH2  (cytosol)
   Genes: GPD2
   KEGG R00848; MetaNetX MNXR99875

42. MAR00479, EC 1.1.1.8
   DHAP + H+ + NADH => NAD+ + sn-glycerol-3-phosphate  (cytosol)
   Genes: GPD1L or GPD1
   Evidence: PMID 17045662, 7772607
   KEGG R00842; MetaNetX MNXR99876 Closed in the default model.

43. Phosphatidyl-CMP: Glycerophosphate Phosphatidyltransferase, EC 2.7.8.11
   sn-glycerol-3-phosphate + CDP-diacylglycerol-CL pool => CMP + H+ + PGP-CL pool  (cytosol)
   Genes: PGS1
   Evidence: PMID 10799718
   MetaNetX MNXR102578

44. Phosphatidylglycerol Phosphate Phosphatase (Homo Sapiens), EC 3.1.3.27
   H2O + PGP-CL pool => Pi + PG-CL pool  (cytosol)
   Genes: PTPMT1
   Evidence: PMID 10799718
   MetaNetX MNXR102585 Closed in the default model.

45. Cardiolipin Synthase (Homo Sapiens), EC 2.3.1.21
   PG-CL pool + CDP-diacylglycerol-CL pool => CL pool + CMP + H+  (cytosol)
   Genes: CRLS1
   Evidence: PMID 10799718
   MetaNetX MNXR96795

46. MAR09805, EC 3.1.4.38
   H2O + sn-glycerol-3-PC => glycerol + H+ + phosphocholine  (cytosol)
   Genes: ENPP6
   KEGG R02591; MetaNetX MNXR107601 Closed in the default model.

47. MAR00450, EC 2.7.1.30
   ATP + glycerol => ADP + H+ + sn-glycerol-3-phosphate  (cytosol)
   Genes: GK5 or GK2 or GK or GK3
   Evidence: PMID 15845384, 6316940
   KEGG R00847; MetaNetX MNXR100348

48. Glycerophosphocholine Phosphodiesterase, EC 3.1.4.2
   H2O + sn-glycerol-3-PC => choline + H+ + Glycerol 2-Phosphate  (cytosol)
   Genes: GPCPD1
   Evidence: PMID 182119, 3829393

49. MAR07597
   alkyl-glycerone-3-phosphate + 2 H+ + NADPH + fatty acid pool => 2-acyl-1-alkyl-sn-glycero-3-phosphate + H2O + NADP+  (cytosol)
   MetaNetX MNXR95541 Closed in the default model.

50. MAR00645, EC 3.1.1.5
   1-acyl-PE pool + H2O => H+ + sn-glycerol-3-PE + fatty acid pool  (cytosol)
   Genes: LYPLA2 or PNPLA6 or PLA2G15 or LGALS13 or CLC or PLA2G4A or LYPLA1 or PNPLA7 or PNPLA8 or PLB1 or ASPG or CLCF1
   KEGG R03416

51. MAR00646, EC 3.1.4.2
   H2O + sn-glycerol-3-PE => ethanolamine + H+ + sn-glycerol-3-phosphate  (cytosol)
   Genes: GPCPD1
   KEGG R01470; MetaNetX MNXR100411

52. MAR00615, EC 2.7.8.1
   1,2-diacylglycerol-LD-PS pool + CDP-ethanolamine => CMP + H+ + PE-PS-LD pool  (cytosol)
   Genes: CEPT1 or SELENOI
   Evidence: PMID 17132865
   KEGG R02057; MetaNetX MNXR96611

53. MAR00616, EC 4.1.1.65
   CO2 + PE-PS-LD pool => H+ + PS-LD pool  (cytosol)
   Genes: PISD
   Evidence: PMID 15052332, 6859873, 9211308
   KEGG R02055

54. MAR00660, EC 3.1.4.4
   H2O + PS-LD pool => H+ + phosphatidate-LD-PS pool + serine  (cytosol)
   Genes: PLD1 or PLD3 or PLD2 or PLD4
   Evidence: PMID 11182251
   MetaNetX MNXR103867 Closed in the default model.

55. MAR00599, EC 3.1.3.4
   H2O + phosphatidate-LD-PS pool => 1,2-diacylglycerol-LD-PS pool + Pi  (cytosol)
   Genes: PLPP1 or LPIN2 or PLPPR2 or PLPPR4 or PLPPR3 or LPIN3 or LPIN1 or PLPP2 or PLPP5 or PLPP3 or PLPP4
   Evidence: PMID 8403799, 9370313
   KEGG R02239

56. MAR04627, EC 2.1.1.103
   ethanolamine-phosphate + SAM => H+ + N-methylethanolamine-phosphate + SAH  (cytosol)
   Genes: CYP27A1
   Evidence: PMID 2403362
   KEGG R02037; MetaNetX MNXR105345 Closed in the default model.

57. MAR04838, EC 2.1.1.103
   N-methylethanolamine-phosphate + SAM => 2 H+ + phosphodimethylethanolamine + SAH  (cytosol)
   Genes: CYP27A1
   Evidence: PMID 2403362
   KEGG R06868; MetaNetX MNXR105385 Closed in the default model.

58. MAR04839, EC 2.1.1.103
   phosphodimethylethanolamine + SAM => phosphocholine + SAH  (cytosol)
   Genes: CYP27A1
   Evidence: PMID 2403362
   KEGG R06869; MetaNetX MNXR105386 Closed in the default model.

59. MAR00590, EC 2.3.1.51
   1-acylglycerol-3P pool + acyl-CoA pool => CoA + phosphatidate-LD-PE pool  (cytosol)
   Genes: ABHD5 or AGPAT4 or MBOAT2 or AGPAT5 or AGPAT3 or AGPAT2 or MBOAT1 or LCLAT1 or AGPAT1
   Evidence: PMID 16620771
   KEGG R02241 Closed in the default model.

60. MAR00591, EC 2.3.1.51
   1-acylglycerol-3P pool + acyl-CoA pool => CoA + phosphatidate-LD-PS pool  (cytosol)
   Genes: ABHD5 or AGPAT4 or MBOAT2 or AGPAT5 or AGPAT3 or AGPAT2 or MBOAT1 or LCLAT1 or AGPAT1
   Evidence: PMID 16620771
   KEGG R02241

61. MAR00592, EC 2.3.1.51
   1-acylglycerol-3P pool + acyl-CoA pool => CoA + phosphatidate-LD-PI pool  (cytosol)
   Genes: ABHD5 or AGPAT4 or MBOAT2 or AGPAT5 or AGPAT3 or AGPAT2 or MBOAT1 or LCLAT1 or AGPAT1
   Evidence: PMID 16620771
   KEGG R02241

62. MAR00600, EC 3.1.3.4
   H2O + phosphatidate-LD-PI pool => 1,2-diacylglycerol-LD-PI pool + Pi  (cytosol)
   Genes: PLPP1 or LPIN2 or PLPPR2 or PLPPR4 or PLPPR3 or LPIN3 or LPIN1 or PLPP2 or PLPP5 or PLPP3 or PLPP4
   Evidence: PMID 8403799, 9370313
   KEGG R02239 Closed in the default model.

63. MAR00607, EC 2.7.7.41
   CDP-diacylglycerol-LD-PI pool + PPi <=> CTP + H+ + phosphatidate-LD-PI pool  (cytosol)
   Genes: CDS2 or CDS1
   Evidence: PMID 1330695, 9370329
   KEGG R01799

64. Phosphatidate Cytidylyltransferase, EC 2.7.7.41
   CTP + H+ + phosphatidate-LD-PI pool => CDP-diacylglycerol-LD-PI pool + PPi  (cytosol)
   Genes: CDS2 or CDS1
   MetaNetX MNXR96563 Closed in the default model.

65. MAR00610, EC 2.7.8.11
   CDP-diacylglycerol-LD-PI pool + inositol => CMP + H+ + PI pool  (cytosol)
   Genes: CDIPT
   Evidence: PMID 9370331
   KEGG R01802; MetaNetX MNXR96527

66. MAR00593, EC 2.3.1.51
   1-acylglycerol-3P pool + acyl-CoA pool => CoA + phosphatidate-LD-SM pool  (cytosol)
   Genes: ABHD5 or AGPAT4 or MBOAT2 or AGPAT5 or AGPAT3 or AGPAT2 or MBOAT1 or LCLAT1 or AGPAT1
   Evidence: PMID 16620771
   KEGG R02241

67. MAR00601, EC 3.1.3.4
   H2O + phosphatidate-LD-SM pool => 1,2-diacylglycerol-LD-SM pool + Pi  (cytosol)
   Genes: PLPP1 or LPIN2 or PLPPR2 or PLPPR4 or PLPPR3 or LPIN3 or LPIN1 or PLPP2 or PLPP5 or PLPP3 or PLPP4
   Evidence: PMID 8403799, 9370313
   KEGG R02239

68. MAR00594, EC 2.3.1.51
   1-acylglycerol-3P-bile-PC pool + acyl-CoA-bile-PC pool => CoA + phosphatidate-bile-PC pool  (cytosol)
   Genes: ABHD5 or AGPAT4 or MBOAT2 or AGPAT5 or AGPAT3 or AGPAT2 or MBOAT1 or LCLAT1 or AGPAT1
   Evidence: PMID 16620771
   KEGG R02241 Closed in the default model.

69. MAR00602, EC 3.1.3.4
   H2O + phosphatidate-bile-PC pool => 1,2-diacylglycerol-bile-PC pool + Pi  (cytosol)
   Genes: PLPP1 or LPIN2 or PLPPR2 or PLPPR4 or PLPPR3 or LPIN3 or LPIN1 or PLPP2 or PLPP5 or PLPP3 or PLPP4
   Evidence: PMID 15258914, 17463059
   KEGG R02239 Closed in the default model.

70. MAR00613, EC 2.7.8.11
   CDP-diacylglycerol-LD-PI pool + inositol => CMP + H+ + PI pool  (endoplasmic reticulum)
   Genes: CDIPT
   Evidence: PMID 9370331
   KEGG R01802

71. MAR07591, EC 1.1.1.2
   NADP+ + 1-acylglycerol-3P pool <=> acylglycerone-phosphate + H+ + NADPH  (cytosol)
   Genes: AKR1A1
   Evidence: PMID 7669785
   KEGG R02756

72. MAR07594, EC 2.5.1.26
   acylglycerone-phosphate + Hydroxy Alkyl Chain => alkyl-glycerone-3-phosphate + H+ + fatty acid pool  (peroxisome)
   Genes: AGPS
   KEGG R04311; MetaNetX MNXR108801, MNXR95614

73. MAR07612, EC 3.1.1.47
   2-acetyl-1-alkyl-sn-glycero-3-phosphocholine + H2O => 1-organyl-2-lyso-sn-glycero-3-phosphocholine + acetate + H+  (extracellular)
   Genes: PLA2G7
   KEGG R04452; MetaNetX MNXR102323, MNXR108896 Closed in the default model.

74. MAR07755, EC 2.7.1.29
   ATP + glycerone => ADP + DHAP + H+  (extracellular)
   Genes: TKFC
   KEGG R01011; MetaNetX MNXR97361 Closed in the default model.

75. MAR08362, EC 2.3.1.6
   acetylcholine + CoA => acetyl-CoA + choline  (nucleus)
   Genes: CHAT
   Rhea 18824, 18821; KEGG R01023; MetaNetX MNXR96685 Closed in the default model.

76. MAR08421, EC 3.1.1.7, 3.1.1.8
   acetylcholine + H2O => acetate + choline + H+  (extracellular)
   Genes: ACHE or BCHE
   Rhea 17562, 17561; KEGG R01026; MetaNetX MNXR95261 Closed in the default model.

77. MAR08519, EC 3.1.1.47
   2-acetyl-1-alkyl-sn-glycero-3-phosphocholine + H2O => 1-alkyl-2-lysoglycerol-3-phosphocholine + acetate + H+  (extracellular)
   Genes: PLA2G7
   KEGG R04452; MetaNetX MNXR102323 Closed in the default model.

78. MAR08522
   1-radyl-2-acyl-sn-glycero-3-phosphocholine + H2O => 1-alkyl-2-lysoglycerol-3-phosphocholine + H+ + fatty acid pool  (cytosol)
   MetaNetX MNXR102877 Closed in the default model.

79. MAR08521
   1-alkyl-2-lysoglycerol-3-phosphocholine + acetyl-CoA => 2-acetyl-1-alkyl-sn-glycero-3-phosphocholine + CoA  (cytosol)
   Genes: LPCAT2 or LPCAT1 or LPCAT4
   KEGG R03437; MetaNetX MNXR102325 Closed in the default model.

80. MAR07611, EC 3.1.1.47
   2-acetyl-1-alkyl-sn-glycero-3-phosphocholine + H2O => 1-organyl-2-lyso-sn-glycero-3-phosphocholine + acetate + H+  (cytosol)
   Genes: PAFAH1B1 or PAFAH1B3 or PAFAH2 or ASPG or PAFAH1B2
   KEGG R04452; MetaNetX MNXR102323, MNXR108896 Closed in the default model.

81. MAR07613, EC 2.3.1.67
   1-organyl-2-lyso-sn-glycero-3-phosphocholine + acetyl-CoA => 2-acetyl-1-alkyl-sn-glycero-3-phosphocholine + CoA  (cytosol)
   Genes: LPCAT2 or LPCAT1
   KEGG R03437; MetaNetX MNXR102325, MNXR108169 Closed in the default model.

82. MAR08518, EC 3.1.1.47
   2-acetyl-1-alkyl-sn-glycero-3-phosphocholine + H2O => 1-alkyl-2-lysoglycerol-3-phosphocholine + acetate + H+  (cytosol)
   Genes: PAFAH1B1 or PAFAH1B3 or PAFAH2 or ASPG or PAFAH1B2
   KEGG R04452; MetaNetX MNXR102323 Closed in the default model.

83. RE3378C, EC 1.14.14.1
   1-alkyl-2-lysoglycerol-3-phosphocholine + H2O => choline + H+ + 1-Alkyl-Sn-Glycerol 3-Phosphate  (cytosol) Closed in the default model.

84. RE3039C
   acetyl-CoA + 1-Alkyl-Sn-Glycerol 3-Phosphate <=> CoA + 1-Alkyl-2-Acetyl-Sn-Glycerol 3-Phosphate  (cytosol)

85. Alkylacetylglycerophosphatase, EC 3.1.3.59
   H2O + 1-Alkyl-2-Acetyl-Sn-Glycerol 3-Phosphate <=> 1-alkyl-2-acetyl-sn-glycerol + Pi  (cytosol)
   Evidence: PMID 8786821

86. MAR08523, EC 3.1.4.4
   H2O + PC-LD pool => choline + H+ + phosphatidate-LD-PC pool  (Golgi apparatus)
   Genes: PLD1 or PLD3 or PLD2 or PLD4
   KEGG R01310; MetaNetX MNXR102408 Closed in the default model.

87. Phosphatidate Cytidylyltransferase, EC 2.7.7.41
   CTP + H+ + phosphatidate-LD-PI pool => PPi + CDP-diacylglycerol-LD-PI pool  (mitochondria)
   Genes: CDS2 or CDS1
   MetaNetX MNXR96563 Closed in the default model.

88. Diacylglycerol Phosphate Kinase (Homo Sapiens), EC 2.7.1.107
   1,2-diacylglycerol-LD-TAG pool + ATP => ADP + H+ + phosphatidate-LD-TAG pool  (nucleus)
   Genes: DGKZ or DGKI
   MetaNetX MNXR97113 Closed in the default model.

89. Phosphatidylethanolamine N-Methyltransferase, EC 2.1.1.17
   PE-LD pool + 3 SAM => 3 H+ + PC-LD pool + 3 SAH  (endoplasmic reticulum)
   Genes: PEMT
   Evidence: PMID 9989271
   MetaNetX MNXR102503 Closed in the default model.

90. MAR08525, EC 3.1.4.4
   H2O + PC-LD pool => choline + H+ + phosphatidate-LD-PC pool  (endoplasmic reticulum)
   Genes: PLD1 or PLD3 or PLD2 or PLD4
   KEGG R01310; MetaNetX MNXR102408 Closed in the default model.

91. Phosphatidylserine Decarboxylase, EC 4.1.1.65
   H+ + PS-LD pool => CO2 + PE-LD pool  (mitochondria)
   Genes: PISD
   Evidence: PMID 15052331, 9370338
   MetaNetX MNXR103241

92. Phosphatidylethanolamine N-Methyltransferase, EC 2.1.1.17
   PE-LD pool + 3 SAM => 3 H+ + 3 SAH + PC-LD pool  (mitochondria)
   Genes: PEMT
   Evidence: PMID 9989271
   MetaNetX MNXR102503 Closed in the default model.

93. Choline Phosphatase, EC 3.1.4.4
   H2O + PC-LD pool => choline + H+ + phosphatidate-LD-PC pool  (mitochondria)
   Genes: PLD1
   Evidence: PMID 11481335, 8530346
   MetaNetX MNXR102408 Closed in the default model.

94. Alcohol Dehydrogenase (NADP+), EC 1.1.1.2
   alkyl-glycerone-3-phosphate + H+ + NADPH => NADP+ + 1-Alkyl-Sn-Glycerol 3-Phosphate  (cytosol)
   Genes: AKR1A1
   Evidence: PMID 3615425